Path2Models BMID000000142627: Vitamin B6 metabolism
Organism: Psychromonas sp. CNPT3
16 reactions and 7 genes.
The model assigns no subsystems; reactions are grouped by the KEGG pathway of their KEGG reaction, so a group may be only a fragment of its pathway. Arrows are two-way because the pipeline did not curate directions.

reaction | equation | compartment | EC | gene rule | PMID
MNXR4532_i: Pyridoxamine-5'-phosphate:oxygen oxidoreductase (deaminating) | H2O + pyridoxamine 5'-phosphate(1-) + dioxygen <=> NH4(+) + pyridoxal 5'-phosphate + hydrogen peroxide | intracellular | 1.4.3.5 | PCNPT3_08150 | -
MNXR14875_i: Pyridoxamine:oxygen oxidoreductase (deaminating) | H2O + dioxygen + pyridoxaminium(1+) <=> NH4(+) + hydrogen peroxide + pyridoxal | intracellular | 1.4.3.5 | PCNPT3_08150 | -
MNXR4538_i: ATP:pyridoxal 5'-phosphotransferase | H(+) + pyridoxal 5'-phosphate + ADP <=> ATP + pyridoxal | intracellular | 2.7.1.35 | PCNPT3_11645 | -
MNXR4540_i: Pyridoxine:oxygen oxidoreductase (deaminating) | dioxygen + pyridoxine <=> hydrogen peroxide + pyridoxal | intracellular | 1.1.3.12, 1.4.3.5 | PCNPT3_08150 | -
MNXR6914_i: Pyridoxine:NADP+ 4-oxidoreductase | H(+) + pyridoxal + NADPH <=> pyridoxine + NADP(+) | intracellular | 1.1.1.65 | PCNPT3_08150 | -
MNXR4539_i: ATP:pyridoxine 5'-phosphotransferase | H(+) + pyridoxine 5'-phosphate(2-) + ADP <=> ATP + pyridoxine | intracellular | 2.7.1.-, 2.7.1.35 | PCNPT3_11645 | -
MNXR4141_i: pyridoxine-5'-phosphate phosphohydrolase | H2O + pyridoxine 5'-phosphate(2-) <=> pyridoxine + phosphate | intracellular | 3.1.3.74 | PCNPT3_11645 | -
MNXR4543_i: pyridoxal-5'-phosphate phosphohydrolase | pyridoxal + phosphate <=> pyridoxal 5'-phosphate + H2O | intracellular | 3.1.3.74 | PCNPT3_11645 | -
MNXR4138_i: Pyridoxine 5-phosphate:oxygen oxidoreductase | dioxygen + pyridoxine 5'-phosphate(2-) <=> pyridoxal 5'-phosphate + hydrogen peroxide | intracellular | 1.4.3.5 | PCNPT3_08150 | -
MNXR4534_i: ATP:pyridoxal 5'-phosphotransferase | H(+) + pyridoxamine 5'-phosphate(1-) + ADP <=> ATP + pyridoxaminium(1+) | intracellular | 2.7.1.35 | PCNPT3_11645 | -
MNXR3064_i: pyridoxamine-5'-phosphate phosphohydrolase | H2O + pyridoxamine 5'-phosphate(1-) <=> pyridoxaminium(1+) + phosphate | intracellular | 3.1.3.74 | PCNPT3_11645 | -
MNXR56517_i: NAD-dependent threonine 4-phosphate dehydrogenase | 2 H(+) + NADH(2-) + (2S)-2-amino-3-oxo-4-(phosphonatooxy)butanoate <=> 4-(phosphonooxy)-L-threonine + NAD(+) | intracellular | 1.1.1.262 | PCNPT3_03865 | -
MNXR4160_i: 4-phospho-D-erythronate:NAD+ 2-oxidoreductase | H(+) + NADH(2-) + (R)-3-hydroxy-2-oxo-4-(phosphonatoooxy)butanoate <=> 4-O-phosphonato-D-erythronate(3-) + NAD(+) | intracellular | 1.1.1.290 | PCNPT3_05885 | -
MNXR239_i: O-Phospho-4-hydroxy-L-threonine phospho-lyase (adding water) | H2O + 4-(phosphonooxy)-L-threonine <=> 4-hydroxy-L-threonine + phosphate | intracellular | 4.2.3.1 | PCNPT3_03790 | -
MNXR32039_i: O-Phospho-4-hydroxy-L-threonine:2-oxoglutarate aminotransferase | 2-oxoglutarate + 4-(phosphonooxy)-L-threonine <=> (R)-3-hydroxy-2-oxo-4-(phosphonatoooxy)butanoate + L-glutamate | intracellular | 2.6.1.52 | PCNPT3_03335 | -
MNXR8716_i: pyridoxine 5'-phosphate synthase | H(+) + 2 H2O + pyridoxine 5'-phosphate(2-) + phosphate <=> 3-ammonio-2-oxopropyl phosphate(1-) + 1-deoxy-D-xylulose 5-phosphate(2-) | intracellular | 2.6.99.2 | PCNPT3_02940 | -